AGORA2 Blautia nov ERR2221410: Transport, extracellular (part 1 of 2)
Organism: Blautia nov ERR2221410
129 reactions and 141 genes.

- Acetaldehyde [extracellular space] <-> Acetaldehyde [cytosol]. Acetaldehyde Reversible Transport, no gene assigned.
- N-acetyl-D-glucosamine [extracellular space] + Phosphoenolpyruvate [cytosol] -> N-acetyl-D-glucosamine 6-phosphate(2-) [cytosol] + Pyruvate [cytosol]. N-Acetyl-D-glucosamine transport via PEP:Pyr PTS (EC 2.7.1.69), encoded by unknown gene and ERR2221410.contigs.RAST.CDS.1191 and ERR2221410.contigs.RAST.CDS.1191 and (ERR2221410.contigs.RAST.CDS.3049 or ERR2221410.contigs.RAST.CDS.787 or ERR2221410.contigs.RAST.CDS.2919).
- Acetate [extracellular space] <-> Acetate [cytosol]. acetate transporter, no gene assigned.
- Adenosylcobalamin [extracellular space] + ATP [cytosol] + H2O [cytosol] -> Adenosylcobalamin [cytosol] + ADP [cytosol] + H+ [cytosol] + phosphate [cytosol]. Adenosylcobalamin transport via ABC system, encoded by ERR2221410.contigs.RAST.CDS.2154 and ERR2221410.contigs.RAST.CDS.2156 and ERR2221410.contigs.RAST.CDS.2155.
- L-alanyl-L-aspartate [extracellular space] + ATP [cytosol] + H2O [cytosol] -> ADP [cytosol] + L-alanyl-L-aspartate [cytosol] + H+ [cytosol] + phosphate [cytosol]. L-alanyl-L-aspartate transport via ABC system, encoded by (ERR2221410.contigs.RAST.CDS.139 or ERR2221410.contigs.RAST.CDS.994 or ERR2221410.contigs.RAST.CDS.2173 or ERR2221410.contigs.RAST.CDS.918) or ERR2221410.contigs.RAST.CDS.2175 or (ERR2221410.contigs.RAST.CDS.993 or ERR2221410.contigs.RAST.CDS.140 or ERR2221410.contigs.RAST.CDS.919 or ERR2221410.contigs.RAST.CDS.2174) or (ERR2221410.contigs.RAST.CDS.138 or ERR2221410.contigs.RAST.CDS.922) or (ERR2221410.contigs.RAST.CDS.2172 or ERR2221410.contigs.RAST.CDS.141).
- L-alanyl-L-glutamine [extracellular space] + ATP [cytosol] + H2O [cytosol] -> ADP [cytosol] + L-alanyl-L-glutamine [cytosol] + H+ [cytosol] + phosphate [cytosol]. L-alanyl-L-glutamine transport via ABC system, encoded by (ERR2221410.contigs.RAST.CDS.994 or ERR2221410.contigs.RAST.CDS.139 or ERR2221410.contigs.RAST.CDS.918 or ERR2221410.contigs.RAST.CDS.2173) or ERR2221410.contigs.RAST.CDS.2175 or (ERR2221410.contigs.RAST.CDS.140 or ERR2221410.contigs.RAST.CDS.919 or ERR2221410.contigs.RAST.CDS.993 or ERR2221410.contigs.RAST.CDS.2174) or (ERR2221410.contigs.RAST.CDS.922 or ERR2221410.contigs.RAST.CDS.138) or (ERR2221410.contigs.RAST.CDS.141 or ERR2221410.contigs.RAST.CDS.2172).
- L-alanyl-L-glutamate [extracellular space] + ATP [cytosol] + H2O [cytosol] -> ADP [cytosol] + L-alanyl-L-glutamate [cytosol] + H+ [cytosol] + phosphate [cytosol]. L-alanyl-L-glutamate transport via ABC system, encoded by (ERR2221410.contigs.RAST.CDS.994 or ERR2221410.contigs.RAST.CDS.139 or ERR2221410.contigs.RAST.CDS.2173 or ERR2221410.contigs.RAST.CDS.918) or ERR2221410.contigs.RAST.CDS.2175 or (ERR2221410.contigs.RAST.CDS.919 or ERR2221410.contigs.RAST.CDS.140 or ERR2221410.contigs.RAST.CDS.993 or ERR2221410.contigs.RAST.CDS.2174) or (ERR2221410.contigs.RAST.CDS.138 or ERR2221410.contigs.RAST.CDS.922) or (ERR2221410.contigs.RAST.CDS.2172 or ERR2221410.contigs.RAST.CDS.141).
- L-alanylglycine [extracellular space] + ATP [cytosol] + H2O [cytosol] -> ADP [cytosol] + L-alanylglycine [cytosol] + H+ [cytosol] + phosphate [cytosol]. L-alanylglycine transport via ABC system, encoded by (ERR2221410.contigs.RAST.CDS.918 or ERR2221410.contigs.RAST.CDS.2173 or ERR2221410.contigs.RAST.CDS.994 or ERR2221410.contigs.RAST.CDS.139) or ERR2221410.contigs.RAST.CDS.2175 or (ERR2221410.contigs.RAST.CDS.2174 or ERR2221410.contigs.RAST.CDS.919 or ERR2221410.contigs.RAST.CDS.140 or ERR2221410.contigs.RAST.CDS.993) or (ERR2221410.contigs.RAST.CDS.922 or ERR2221410.contigs.RAST.CDS.138) or (ERR2221410.contigs.RAST.CDS.141 or ERR2221410.contigs.RAST.CDS.2172).
- L-alanyl-L-histidine [extracellular space] + ATP [cytosol] + H2O [cytosol] -> ADP [cytosol] + L-alanyl-L-histidine [cytosol] + H+ [cytosol] + phosphate [cytosol]. L-alanyl-L-histidine transport via ABC system, encoded by (ERR2221410.contigs.RAST.CDS.139 or ERR2221410.contigs.RAST.CDS.994 or ERR2221410.contigs.RAST.CDS.918 or ERR2221410.contigs.RAST.CDS.2173) or ERR2221410.contigs.RAST.CDS.2175 or (ERR2221410.contigs.RAST.CDS.2174 or ERR2221410.contigs.RAST.CDS.993 or ERR2221410.contigs.RAST.CDS.140 or ERR2221410.contigs.RAST.CDS.919) or (ERR2221410.contigs.RAST.CDS.922 or ERR2221410.contigs.RAST.CDS.138) or (ERR2221410.contigs.RAST.CDS.141 or ERR2221410.contigs.RAST.CDS.2172).
- L-alanyl-L-leucine [extracellular space] + ATP [cytosol] + H2O [cytosol] -> ADP [cytosol] + L-alanyl-L-leucine [cytosol] + H+ [cytosol] + phosphate [cytosol]. L-alanyl-L-leucine transport via ABC system, encoded by (ERR2221410.contigs.RAST.CDS.918 or ERR2221410.contigs.RAST.CDS.2173 or ERR2221410.contigs.RAST.CDS.139 or ERR2221410.contigs.RAST.CDS.994) or ERR2221410.contigs.RAST.CDS.2175 or (ERR2221410.contigs.RAST.CDS.919 or ERR2221410.contigs.RAST.CDS.140 or ERR2221410.contigs.RAST.CDS.993 or ERR2221410.contigs.RAST.CDS.2174) or (ERR2221410.contigs.RAST.CDS.138 or ERR2221410.contigs.RAST.CDS.922) or (ERR2221410.contigs.RAST.CDS.141 or ERR2221410.contigs.RAST.CDS.2172).
- L-alanyl-L-threonine [extracellular space] + ATP [cytosol] + H2O [cytosol] -> ADP [cytosol] + L-alanyl-L-threonine [cytosol] + H+ [cytosol] + phosphate [cytosol]. L-alanyl-L-threonine transport via ABC system, encoded by (ERR2221410.contigs.RAST.CDS.918 or ERR2221410.contigs.RAST.CDS.2173 or ERR2221410.contigs.RAST.CDS.139 or ERR2221410.contigs.RAST.CDS.994) or ERR2221410.contigs.RAST.CDS.2175 or (ERR2221410.contigs.RAST.CDS.2174 or ERR2221410.contigs.RAST.CDS.993 or ERR2221410.contigs.RAST.CDS.140 or ERR2221410.contigs.RAST.CDS.919) or (ERR2221410.contigs.RAST.CDS.138 or ERR2221410.contigs.RAST.CDS.922) or (ERR2221410.contigs.RAST.CDS.141 or ERR2221410.contigs.RAST.CDS.2172).
- L-alanine [extracellular space] + H+ [extracellular space] -> L-alanine [cytosol] + H+ [cytosol]. L-alanine transport in via proton symport, encoded by ERR2221410.contigs.RAST.CDS.1611.
- L-alanine [extracellular space] + Sodium [extracellular space] <-> L-alanine [cytosol] + Sodium [cytosol]. Alanine-Sodium symporter, encoded by ERR2221410.contigs.RAST.CDS.384.
- Arbutin [extracellular space] + Phosphoenolpyruvate [cytosol] -> Arbutin 6-phosphate [cytosol] + Pyruvate [cytosol]. arbutin transport via PEP:Pyr PTS, encoded by (ERR2221410.contigs.RAST.CDS.3049 or ERR2221410.contigs.RAST.CDS.787 or ERR2221410.contigs.RAST.CDS.2919) and unknown gene and ERR2221410.contigs.RAST.CDS.2463 and ERR2221410.contigs.RAST.CDS.2463 and ERR2221410.contigs.RAST.CDS.2463.
- L-arabinose [extracellular space] + ATP [cytosol] + H2O [cytosol] -> ADP [cytosol] + L-arabinose [cytosol] + H+ [cytosol] + phosphate [cytosol]. L-arabinose transport via ABC system (EC 3.6.3.17), encoded by ((ERR2221410.contigs.RAST.CDS.1290 or ERR2221410.contigs.RAST.CDS.424 or ERR2221410.contigs.RAST.CDS.3333 or ERR2221410.contigs.RAST.CDS.1163) and (ERR2221410.contigs.RAST.CDS.1164 or ERR2221410.contigs.RAST.CDS.425 or ERR2221410.contigs.RAST.CDS.1289 or ERR2221410.contigs.RAST.CDS.3334) and (ERR2221410.contigs.RAST.CDS.3335 or ERR2221410.contigs.RAST.CDS.2794 or ERR2221410.contigs.RAST.CDS.1165 or ERR2221410.contigs.RAST.CDS.1288)) or (ERR2221410.contigs.RAST.CDS.2854 or ERR2221410.contigs.RAST.CDS.804) or ERR2221410.contigs.RAST.CDS.2353 or ERR2221410.contigs.RAST.CDS.2354 or (unknown gene and ERR2221410.contigs.RAST.CDS.308 and unknown gene) or ERR2221410.contigs.RAST.CDS.2355.
- ATP [cytosol] + Biotin [extracellular space] + H2O [cytosol] -> ADP [cytosol] + Biotin [cytosol] + H+ [cytosol] + phosphate [cytosol]. Biotin transport via ABC system, encoded by ERR2221410.contigs.RAST.CDS.241.
- ATP [cytosol] + butanesulfonate [extracellular space] + H2O [cytosol] -> ADP [cytosol] + butanesulfonate [cytosol] + H+ [cytosol] + phosphate [cytosol]. butanesulfonate transport via ABC system, encoded by ERR2221410.contigs.RAST.CDS.1978 and ERR2221410.contigs.RAST.CDS.1979 and unknown gene.
- calcium(2+) [extracellular space] + H+ [cytosol] -> calcium(2+) [cytosol] + H+ [extracellular space]. Calcium transport via proton antiport, irreversible, no gene assigned.
- ATP [cytosol] + Cob(I)alamin [extracellular space] + H2O [cytosol] -> ADP [cytosol] + Cob(I)alamin [cytosol] + H+ [cytosol] + phosphate [cytosol]. Cob(1)alamin transport via ABC system (EC 3.6.3.33), encoded by ERR2221410.contigs.RAST.CDS.2155 and unknown gene and ERR2221410.contigs.RAST.CDS.2154 and ERR2221410.contigs.RAST.CDS.2156.
- ATP [cytosol] + Cob(II)alamin [extracellular space] + H2O [cytosol] -> ADP [cytosol] + Cob(II)alamin [cytosol] + H+ [cytosol] + phosphate [cytosol]. Cob(II)alamin transport via ABC system, encoded by ERR2221410.contigs.RAST.CDS.2154 and ERR2221410.contigs.RAST.CDS.2156 and ERR2221410.contigs.RAST.CDS.2155.
- ATP [cytosol] + Cadmium [cytosol] + H2O [cytosol] -> ADP [cytosol] + Cadmium [extracellular space] + H+ [cytosol] + phosphate [cytosol]. cadmium transport out via ABC system (EC 3.6.3.3, 3.6.3.46), encoded by ERR2221410.contigs.RAST.CDS.348 or ERR2221410.contigs.RAST.CDS.2974 or ERR2221410.contigs.RAST.CDS.869.
- ATP [cytosol] + L-cysteinylglycine [extracellular space] + H2O [cytosol] -> ADP [cytosol] + L-cysteinylglycine [cytosol] + H+ [cytosol] + phosphate [cytosol]. L-cysteinylglycine transport via ABC system, encoded by (ERR2221410.contigs.RAST.CDS.2173 or ERR2221410.contigs.RAST.CDS.918 or ERR2221410.contigs.RAST.CDS.139 or ERR2221410.contigs.RAST.CDS.994) or ERR2221410.contigs.RAST.CDS.2175 or (ERR2221410.contigs.RAST.CDS.2174 or ERR2221410.contigs.RAST.CDS.140 or ERR2221410.contigs.RAST.CDS.919 or ERR2221410.contigs.RAST.CDS.993) or (ERR2221410.contigs.RAST.CDS.922 or ERR2221410.contigs.RAST.CDS.138) or (ERR2221410.contigs.RAST.CDS.141 or ERR2221410.contigs.RAST.CDS.2172).
- CO2 [extracellular space] <-> CO2 [cytosol]. CO2 Transporter via Diffusion, no gene assigned.
- Co2+ [cytosol] <-> Co2+ [extracellular space]. cobalt transport in/out via permease (no H+), encoded by ERR2221410.contigs.RAST.CDS.1322.
- chromate [cytosol] + H+ [extracellular space] <-> chromate [extracellular space] + H+ [cytosol]. chromate transport out via proton antiport, encoded by ERR2221410.contigs.RAST.CDS.2977 or ERR2221410.contigs.RAST.CDS.2978.
- D-alanine [extracellular space] + H+ [extracellular space] <-> D-alanine [cytosol] + H+ [cytosol]. D-Alanine Transport via Proton Symport, encoded by ERR2221410.contigs.RAST.CDS.1611.
- meso-2,6-Diaminoheptanedioate [extracellular space] + ATP [cytosol] + H2O [cytosol] -> meso-2,6-Diaminoheptanedioate [cytosol] + ADP [cytosol] + H+ [cytosol] + phosphate [cytosol]. M-diaminopimelic acid ABC transport, no gene assigned.
- 2-Dehydro-3-deoxy-D-gluconate [extracellular space] + H+ [extracellular space] <-> 2-Dehydro-3-deoxy-D-gluconate [cytosol] + H+ [cytosol]. 2-dehydro-3-deoxy-D-gluconate transport via proton symport, reversible, encoded by ERR2221410.contigs.RAST.CDS.3148.
- ATP [cytosol] + Dextrin [extracellular space] + H2O [cytosol] -> ADP [cytosol] + Dextrin [cytosol] + H+ [cytosol] + phosphate [cytosol]. Dextrin uptake via ABC transporter, no gene assigned.
- ATP [cytosol] + 2-deoxy-D-ribose [extracellular space] + H2O [cytosol] -> ADP [cytosol] + 2-deoxy-D-ribose [cytosol] + H+ [cytosol] + phosphate [cytosol]. Deoxyribose transport via ABC system, encoded by ERR2221410.contigs.RAST.CDS.3318 and (ERR2221410.contigs.RAST.CDS.2188 or ERR2221410.contigs.RAST.CDS.363 or ERR2221410.contigs.RAST.CDS.2196 or ERR2221410.contigs.RAST.CDS.1264 or ERR2221410.contigs.RAST.CDS.576 or ERR2221410.contigs.RAST.CDS.2198 or ERR2221410.contigs.RAST.CDS.3322 or ERR2221410.contigs.RAST.CDS.616 or ERR2221410.contigs.RAST.CDS.3238 or ERR2221410.contigs.RAST.CDS.2987) and (ERR2221410.contigs.RAST.CDS.3099 or ERR2221410.contigs.RAST.CDS.364 or ERR2221410.contigs.RAST.CDS.575 or ERR2221410.contigs.RAST.CDS.615 or ERR2221410.contigs.RAST.CDS.3237 or ERR2221410.contigs.RAST.CDS.1263 or ERR2221410.contigs.RAST.CDS.2082 or ERR2221410.contigs.RAST.CDS.2189 or ERR2221410.contigs.RAST.CDS.3321) and (ERR2221410.contigs.RAST.CDS.3235 or ERR2221410.contigs.RAST.CDS.614).
- H+ [extracellular space] + D-lactate [extracellular space] <-> H+ [cytosol] + D-lactate [cytosol]. D-Lactate Transport via Proton Symport, no gene assigned.
- ATP [cytosol] + ethanesulfonate [extracellular space] + H2O [cytosol] -> ADP [cytosol] + ethanesulfonate [cytosol] + H+ [cytosol] + phosphate [cytosol]. ethanesulfonate transport via ABC system, encoded by unknown gene and ERR2221410.contigs.RAST.CDS.1979 and ERR2221410.contigs.RAST.CDS.1978.
- Ethanol [extracellular space] + H+ [extracellular space] <-> Ethanol [cytosol] + H+ [cytosol]. ethanol reversible transport via proton symport, no gene assigned.
- ATP [cytosol] + Fe2+ [extracellular space] + H2O [cytosol] -> ADP [cytosol] + Fe2+ [cytosol] + H+ [cytosol] + phosphate [cytosol]. iron (II) transport via ABC system, encoded by ERR2221410.contigs.RAST.CDS.2427 or ERR2221410.contigs.RAST.CDS.864.
- ATP [cytosol] + Fe3+ [extracellular space] + H2O [cytosol] -> ADP [cytosol] + Fe3+ [cytosol] + H+ [cytosol] + phosphate [cytosol]. iron (III) transport via ABC system (EC 3.6.3.30), no gene assigned.
- Folate [extracellular space] + H+ [extracellular space] <-> Folate [cytosol] + H+ [cytosol]. Folate Transport via Proton Symport, no gene assigned.
- Formate [extracellular space] <-> Formate [cytosol]. formate transport via diffusion, no gene assigned.
- D-Fructose [extracellular space] + Phosphoenolpyruvate [cytosol] -> D-Fructose 1-phosphate [cytosol] + Pyruvate [cytosol]. D-fructose transport via PEP:Pyr PTS, encoded by ERR2221410.contigs.RAST.CDS.1429 and ERR2221410.contigs.RAST.CDS.1429 and (ERR2221410.contigs.RAST.CDS.787 or ERR2221410.contigs.RAST.CDS.3049 or ERR2221410.contigs.RAST.CDS.2919) and ERR2221410.contigs.RAST.CDS.1429 and unknown gene.
- Fumarate [extracellular space] + H+ [extracellular space] -> Fumarate [cytosol] + H+ [cytosol]. fumarate irreversible transport via symport, no gene assigned.
- galactitol [extracellular space] + Phosphoenolpyruvate [cytosol] -> Galactitol 1-phosphate [cytosol] + Pyruvate [cytosol]. Galactitol transport via PEP:Pyr PTS, encoded by unknown genes and (ERR2221410.contigs.RAST.CDS.787 or ERR2221410.contigs.RAST.CDS.3049 or ERR2221410.contigs.RAST.CDS.2919) and unknown genes.
- ATP [cytosol] + D-Galactose [extracellular space] + H2O [cytosol] -> ADP [cytosol] + D-Galactose [cytosol] + H+ [cytosol] + phosphate [cytosol]. D-galactose transport via ABC system (EC 3.6.3.17), encoded by unknown genes and (ERR2221410.contigs.RAST.CDS.2414 or ERR2221410.contigs.RAST.CDS.2421).
- D-Glucosamine [extracellular space] + Phosphoenolpyruvate [cytosol] -> D-Glucosamine 6-phosphate [cytosol] + Pyruvate [cytosol]. D-glucosamine transport via PEP:Pyr PTS, encoded by unknown gene and (ERR2221410.contigs.RAST.CDS.2919 or ERR2221410.contigs.RAST.CDS.787 or ERR2221410.contigs.RAST.CDS.3049).
- ATP [cytosol] + D-glucose [extracellular space] + H2O [cytosol] -> ADP [cytosol] + D-glucose [cytosol] + H+ [cytosol] + phosphate [cytosol]. D-glucose transport via ABC system (EC 3.6.3.17), encoded by ((ERR2221410.contigs.RAST.CDS.3335 or ERR2221410.contigs.RAST.CDS.1288 or ERR2221410.contigs.RAST.CDS.1165 or ERR2221410.contigs.RAST.CDS.2794) and (ERR2221410.contigs.RAST.CDS.1163 or ERR2221410.contigs.RAST.CDS.3333 or ERR2221410.contigs.RAST.CDS.424 or ERR2221410.contigs.RAST.CDS.1290) and (ERR2221410.contigs.RAST.CDS.3334 or ERR2221410.contigs.RAST.CDS.1289 or ERR2221410.contigs.RAST.CDS.425 or ERR2221410.contigs.RAST.CDS.1164)) or (ERR2221410.contigs.RAST.CDS.804 or ERR2221410.contigs.RAST.CDS.2854).
- D-glucose [extracellular space] + Phosphoenolpyruvate [cytosol] -> D-Glucose 6-phosphate [cytosol] + Pyruvate [cytosol]. D-glucose transport via PEP:Pyr PTS, encoded by (ERR2221410.contigs.RAST.CDS.3052 and ERR2221410.contigs.RAST.CDS.3052 and (ERR2221410.contigs.RAST.CDS.3052 or ERR2221410.contigs.RAST.CDS.2919)) or ((ERR2221410.contigs.RAST.CDS.787 or ERR2221410.contigs.RAST.CDS.3049 or ERR2221410.contigs.RAST.CDS.2919) and (ERR2221410.contigs.RAST.CDS.3052 or ERR2221410.contigs.RAST.CDS.2919) and ERR2221410.contigs.RAST.CDS.3052 and unknown gene and ERR2221410.contigs.RAST.CDS.3052).
- L-glutamate [extracellular space] + H+ [extracellular space] <-> L-glutamate [cytosol] + H+ [cytosol]. L-glutamate transport via proton symport, reversible, encoded by ERR2221410.contigs.RAST.CDS.1581.
- ATP [cytosol] + Glycyl-L-asparagine [extracellular space] + H2O [cytosol] -> ADP [cytosol] + Glycyl-L-asparagine [cytosol] + H+ [cytosol] + phosphate [cytosol]. Glycyl-L-asparagine transport via ABC system, encoded by (ERR2221410.contigs.RAST.CDS.918 or ERR2221410.contigs.RAST.CDS.2173 or ERR2221410.contigs.RAST.CDS.139 or ERR2221410.contigs.RAST.CDS.994) or ERR2221410.contigs.RAST.CDS.2175 or (ERR2221410.contigs.RAST.CDS.993 or ERR2221410.contigs.RAST.CDS.140 or ERR2221410.contigs.RAST.CDS.919 or ERR2221410.contigs.RAST.CDS.2174) or (ERR2221410.contigs.RAST.CDS.922 or ERR2221410.contigs.RAST.CDS.138) or (ERR2221410.contigs.RAST.CDS.141 or ERR2221410.contigs.RAST.CDS.2172).
- ATP [cytosol] + Glycyl-L-aspartate [extracellular space] + H2O [cytosol] -> ADP [cytosol] + Glycyl-L-aspartate [cytosol] + H+ [cytosol] + phosphate [cytosol]. Glycyl-L-aspartate transport via ABC system, encoded by (ERR2221410.contigs.RAST.CDS.994 or ERR2221410.contigs.RAST.CDS.139 or ERR2221410.contigs.RAST.CDS.918 or ERR2221410.contigs.RAST.CDS.2173) or ERR2221410.contigs.RAST.CDS.2175 or (ERR2221410.contigs.RAST.CDS.140 or ERR2221410.contigs.RAST.CDS.919 or ERR2221410.contigs.RAST.CDS.993 or ERR2221410.contigs.RAST.CDS.2174) or (ERR2221410.contigs.RAST.CDS.922 or ERR2221410.contigs.RAST.CDS.138) or (ERR2221410.contigs.RAST.CDS.2172 or ERR2221410.contigs.RAST.CDS.141).
- ATP [cytosol] + Glycerol 3-phosphate [extracellular space] + H2O [cytosol] -> ADP [cytosol] + Glycerol 3-phosphate [cytosol] + H+ [cytosol] + phosphate [cytosol]. sn-Glycerol 3-phosphate transport via ABC system (EC 3.6.3.20), encoded by ERR2221410.contigs.RAST.CDS.2526 or ERR2221410.contigs.RAST.CDS.2525 or ERR2221410.contigs.RAST.CDS.2524.
- ATP [cytosol] + Gly-Cys [extracellular space] + H2O [cytosol] -> ADP [cytosol] + Gly-Cys [cytosol] + H+ [cytosol] + phosphate [cytosol]. Gly-Cys ABC transporter, encoded by (ERR2221410.contigs.RAST.CDS.918 or ERR2221410.contigs.RAST.CDS.2173 or ERR2221410.contigs.RAST.CDS.139 or ERR2221410.contigs.RAST.CDS.994) or ERR2221410.contigs.RAST.CDS.2175 or (ERR2221410.contigs.RAST.CDS.919 or ERR2221410.contigs.RAST.CDS.140 or ERR2221410.contigs.RAST.CDS.993 or ERR2221410.contigs.RAST.CDS.2174) or (ERR2221410.contigs.RAST.CDS.922 or ERR2221410.contigs.RAST.CDS.138) or (ERR2221410.contigs.RAST.CDS.2172 or ERR2221410.contigs.RAST.CDS.141).
- ATP [cytosol] + Glycyl-L-glutamine [extracellular space] + H2O [cytosol] -> ADP [cytosol] + Glycyl-L-glutamine [cytosol] + H+ [cytosol] + phosphate [cytosol]. Glycyl-L-glutamine transport via ABC system, encoded by (ERR2221410.contigs.RAST.CDS.139 or ERR2221410.contigs.RAST.CDS.994 or ERR2221410.contigs.RAST.CDS.918 or ERR2221410.contigs.RAST.CDS.2173) or ERR2221410.contigs.RAST.CDS.2175 or (ERR2221410.contigs.RAST.CDS.2174 or ERR2221410.contigs.RAST.CDS.993 or ERR2221410.contigs.RAST.CDS.140 or ERR2221410.contigs.RAST.CDS.919) or (ERR2221410.contigs.RAST.CDS.922 or ERR2221410.contigs.RAST.CDS.138) or (ERR2221410.contigs.RAST.CDS.2172 or ERR2221410.contigs.RAST.CDS.141).
- ATP [cytosol] + Glycyl-L-glutamate [extracellular space] + H2O [cytosol] -> ADP [cytosol] + Glycyl-L-glutamate [cytosol] + H+ [cytosol] + phosphate [cytosol]. Glycyl-L-glutamate transport via ABC system, encoded by (ERR2221410.contigs.RAST.CDS.2173 or ERR2221410.contigs.RAST.CDS.918 or ERR2221410.contigs.RAST.CDS.139 or ERR2221410.contigs.RAST.CDS.994) or ERR2221410.contigs.RAST.CDS.2175 or (ERR2221410.contigs.RAST.CDS.2174 or ERR2221410.contigs.RAST.CDS.993 or ERR2221410.contigs.RAST.CDS.140 or ERR2221410.contigs.RAST.CDS.919) or (ERR2221410.contigs.RAST.CDS.138 or ERR2221410.contigs.RAST.CDS.922) or (ERR2221410.contigs.RAST.CDS.141 or ERR2221410.contigs.RAST.CDS.2172).
- Glycylleucine [extracellular space] + H+ [extracellular space] -> Glycylleucine [cytosol] + H+ [cytosol]. Transport of Glycylleucine by the Apical Pept1 Amino Acid Transporters, encoded by (ERR2221410.contigs.RAST.CDS.918 or ERR2221410.contigs.RAST.CDS.2173 or ERR2221410.contigs.RAST.CDS.139 or ERR2221410.contigs.RAST.CDS.994) or ERR2221410.contigs.RAST.CDS.2175 or (ERR2221410.contigs.RAST.CDS.993 or ERR2221410.contigs.RAST.CDS.140 or ERR2221410.contigs.RAST.CDS.919 or ERR2221410.contigs.RAST.CDS.2174) or (ERR2221410.contigs.RAST.CDS.922 or ERR2221410.contigs.RAST.CDS.138) or (ERR2221410.contigs.RAST.CDS.2172 or ERR2221410.contigs.RAST.CDS.141).
- ATP [cytosol] + Glycyl-L-methionine [extracellular space] + H2O [cytosol] -> ADP [cytosol] + Glycyl-L-methionine [cytosol] + H+ [cytosol] + phosphate [cytosol]. Glycyl-L-methionine transport via ABC system, encoded by (ERR2221410.contigs.RAST.CDS.994 or ERR2221410.contigs.RAST.CDS.139 or ERR2221410.contigs.RAST.CDS.918 or ERR2221410.contigs.RAST.CDS.2173) or ERR2221410.contigs.RAST.CDS.2175 or (ERR2221410.contigs.RAST.CDS.993 or ERR2221410.contigs.RAST.CDS.140 or ERR2221410.contigs.RAST.CDS.919 or ERR2221410.contigs.RAST.CDS.2174) or (ERR2221410.contigs.RAST.CDS.922 or ERR2221410.contigs.RAST.CDS.138) or (ERR2221410.contigs.RAST.CDS.2172 or ERR2221410.contigs.RAST.CDS.141).
- ATP [cytosol] + Glycylphenylalanine [extracellular space] + H2O [cytosol] -> ADP [cytosol] + Glycylphenylalanine [cytosol] + H+ [cytosol] + phosphate [cytosol]. Glycyl-L-phenylalanine transport via ABC system, encoded by (ERR2221410.contigs.RAST.CDS.994 or ERR2221410.contigs.RAST.CDS.139 or ERR2221410.contigs.RAST.CDS.2173 or ERR2221410.contigs.RAST.CDS.918) or ERR2221410.contigs.RAST.CDS.2175 or (ERR2221410.contigs.RAST.CDS.2174 or ERR2221410.contigs.RAST.CDS.993 or ERR2221410.contigs.RAST.CDS.919 or ERR2221410.contigs.RAST.CDS.140) or (ERR2221410.contigs.RAST.CDS.922 or ERR2221410.contigs.RAST.CDS.138) or (ERR2221410.contigs.RAST.CDS.2172 or ERR2221410.contigs.RAST.CDS.141).
- ATP [cytosol] + Glycylproline [extracellular space] + H2O [cytosol] -> ADP [cytosol] + Glycylproline [cytosol] + H+ [cytosol] + phosphate [cytosol]. Glycyl-L-proline transport via ABC system, encoded by (ERR2221410.contigs.RAST.CDS.994 or ERR2221410.contigs.RAST.CDS.139 or ERR2221410.contigs.RAST.CDS.918 or ERR2221410.contigs.RAST.CDS.2173) or ERR2221410.contigs.RAST.CDS.2175 or (ERR2221410.contigs.RAST.CDS.993 or ERR2221410.contigs.RAST.CDS.140 or ERR2221410.contigs.RAST.CDS.919 or ERR2221410.contigs.RAST.CDS.2174) or (ERR2221410.contigs.RAST.CDS.922 or ERR2221410.contigs.RAST.CDS.138) or (ERR2221410.contigs.RAST.CDS.141 or ERR2221410.contigs.RAST.CDS.2172).